# Phosphatidylethanolamine Biosynthesis PE(24:1(15Z)/24:1(15Z)) (SMP0082673, PW083691)

Organism: Bos taurus
Category: Metabolite Pathway / Metabolic
Propagated by homology from SMP0015895

## Summary
Phosphatidylethanolamines (PE) are a class of phospholipids that incorporate a phosphoric acid headgroup into a diacylglycerol backbone. They are the second most abundant phospholipid in eukaryotic cell membranes, and contrary to phosphatidylcholine, it is concentrated with phosphatidylserine in the cell membrane's inner leaflet. In the visualization, all enzymes that are dark green in colour are membrane-localized. The first pathway synthesizes phosphatidylethanolamine from ethanolamine via the Kennedy pathway. First, the cytosol-localized enzyme choline/ethanolamine kinase catalyzes the conversion of choline into phosphocholine. Second, choline-phosphate cytidylyltransferase, localized to the endoplasmic reticulum membrane, catalyzes the conversion of phosphocholine to CDP-choline. Last, choline/ethanolaminephosphotransferase catalyzes phosphatidylcholine biosynthesis from CDP-choline. It requires either magnesium or manganese ions as cofactors. Phosphatidylethanolamine is also synthesized from phosphatidylserine at the mitochondrial inner membrane by phosphatidylserine decarboxylase. Phosphatidylserine, itself, is synthesized using a base-exchange reaction with phosphatidylcholine. This reaction is catalyzed by phosphatidylserine synthase which is located in the endoplasmic reticulum membrane.

## Reactions and transport
1. PC(24:1(15Z)/24:1(15Z)) + L-Serine => Choline + PS(24:1(15Z)/24:1(15Z)); enzyme: Phosphatidylserine synthase 1 (PTDSS1); EC 2.7.8.-
2. Transport: PS(24:1(15Z)/24:1(15Z)) [Endoplasmic Reticulum Membrane] => PS(24:1(15Z)/24:1(15Z)) [Mitochondrial Inner Membrane]
3. PS(24:1(15Z)/24:1(15Z)) => PE(24:1(15Z)/24:1(15Z)) + Carbon dioxide; enzyme: Phosphatidylserine decarboxylase proenzyme, mitochondrial (PISD)
4. Transport: PE(24:1(15Z)/24:1(15Z)) [Endoplasmic Reticulum Membrane] => PE(24:1(15Z)/24:1(15Z)) [Mitochondrial Inner Membrane]
5. Ethanolamine + Adenosine triphosphate => Adenosine diphosphate + Hydrogen Ion + O-Phosphoethanolamine; enzyme: Choline kinase alpha (CHKA); EC 2.7.1.82
6. Cytidine triphosphate + O-Phosphoethanolamine => CDP-Ethanolamine + Pyrophosphate; enzyme: Ethanolamine-phosphate cytidylyltransferase (PCYT2); EC 2.7.7.14
7. CDP-Ethanolamine + DG(24:1(15Z)/24:1(15Z)/0:0) => Cytidine monophosphate + PE(24:1(15Z)/24:1(15Z)); enzyme: Ethanolaminephosphotransferase 1 (SELENOI)

## Linked pathways
Phosphatidylcholine Biosynthesis via PC(24:1(15Z)/24:1(15Z))

## Proteins
Phosphatidylserine decarboxylase proenzyme, mitochondrial (PISD, Q58DH2); Ethanolamine-phosphate cytidylyltransferase (PCYT2, Q5EA75); Choline kinase alpha (CHKA, F1MI39); Phosphatidylserine synthase 1 (PTDSS1, Q2KHY9); Ethanolaminephosphotransferase 1 (SELENOI, Q17QM4)

## Metabolites
Adenosine diphosphate; Adenosine triphosphate; CDP-Ethanolamine; Carbon dioxide; Choline; Cytidine monophosphate; Cytidine triphosphate; DG(24:1(15Z)/24:1(15Z)/0:0); Ethanolamine; Hydrogen Ion; L-Serine; O-Phosphoethanolamine; PC(24:1(15Z)/24:1(15Z)); PE(24:1(15Z)/24:1(15Z)); PS(24:1(15Z)/24:1(15Z)); Pyrophosphate

## References
PMID 19393038, PMID 16305752, PMID 6859873